Valine, leucine, and isoleucine metabolism in Staphylococcus aureus M1450
Subsystem of AGORA2 Staphylococcus aureus M1450, a genome-scale metabolic model of Staphylococcus aureus M1450, version 2.01. It holds 33 reactions and 26 genes.

1. (S)-2-methylbutanoyl-CoA:enzyme N6-(dihydrolipoyl)lysine S-(2-methylbutanoyl)transferase, EC 2.3.1.168
   2-methylbutanoyl-CoA(4-) + dihydrolipoamide ⇌ S-(2-Methylbutanoyl)-dihydrolipoamide + Coenzyme A  (cytosol)
   Genes: U95_RS08915

2. 3-methylbutanoyl-CoA:enzyme N6-(dihydrolipoyl)lysine, EC 2.3.1.168
   dihydrolipoamide + Isovaleryl-CoA ⇌ S-(2-Methylbutanoyl)-dihydrolipoamide + Coenzyme A  (cytosol)
   Genes: U95_RS08915

3. LPAMMBT2, EC 1.2.4.4
   2-Methyl-1-hydroxybutyl-TPP + lipoamide ⇌ S-(2-Methylbutanoyl)-dihydrolipoamide + Thiamine diphosphate  (cytosol)
   Genes: U95_RS08925 and U95_RS08920

4. Branched-chain alpha-keto acid dehydrogenase, E1 component, beta subunit (EC 1.2.4.4)
   3-methyl-2-oxobutanoate + proton + Thiamine diphosphate → 2-Methyl-1-hydroxypropyl-TPP + Carbon dioxide  (cytosol)
   Genes: U95_RS08920 and U95_RS08925

5. LPAMMPT, EC 1.2.4.4
   2-Methyl-1-hydroxypropyl-TPP + lipoamide ⇌ S-(2-Methylpropanoyl)-dihydrolipoamide + Thiamine diphosphate  (cytosol)
   Genes: U95_RS08925 and U95_RS08920

6. 2-methylpropanoyl-coa[c]:enzyme N6-(dihydrolipoyl)lysine, EC 2.3.1.168
   dihydrolipoamide + isobutyryl-CoA(4-) ⇌ S-(2-Methylpropanoyl)-dihydrolipoamide + Coenzyme A  (cytosol)
   Genes: U95_RS08915

7. 3 methyl 2 oxopentanoate decarboxylase, EC 1.2.4.4
   3-methyl-2-oxopentanoate + proton + Thiamine diphosphate → 2-Methyl-1-hydroxybutyl-TPP + Carbon dioxide  (cytosol)
   Genes: U95_RS08925 and U95_RS08920

8. 4-methyl-2-oxopentanoate decarboxylase, EC 1.2.4.4
   4-methyl-2-oxopentanoate + proton + Thiamine diphosphate → 3-Methyl-1-hydroxybutyl-TPP + Carbon dioxide  (cytosol)
   Genes: U95_RS08925 and U95_RS08920

9. LPAMMBT, EC 1.2.4.4
   3-Methyl-1-hydroxybutyl-TPP + lipoamide ⇌ S-(3-Methylbutanoyl)-dihydrolipoamide + Thiamine diphosphate  (cytosol)
   Genes: U95_RS08925 and U95_RS08920

10. (S)-2-Aceto-2-hydroxybutanoate pyruvate-lyase (carboxylating), EC 2.2.1.6
   2-Oxobutanoate + Hydroxy ethyl Thiamin diphosphate ⇌ (S)-2-Aceto-2-hydroxybutanoate + Thiamine diphosphate  (cytosol)
   Genes: 1158493.3.1532_6.peg or 1158493.3.1533_7.peg

11. (S)-2-Aceto-2-hydroxybutanoate isomerase, EC 1.1.1.86, 5.4.99.3
   (S)-2-Aceto-2-hydroxybutanoate ⇌ (R)-3-Hydroxy-3-methyl-2-oxopentanoate  (cytosol)
   Genes: U95_RS11905

12. (R)-2,3-Dihydroxy-3-methylpentanoate:NADP+ oxidoreductase, EC 1.1.1.86
   (R)-2,3-Dihydroxy-3-methylpentanoate + Nicotinamide adenine dinucleotide phosphate ⇌ (R)-3-Hydroxy-3-methyl-2-oxopentanoate + proton + Nicotinamide adenine dinucleotide phosphate - reduced  (cytosol)
   Genes: U95_RS11905

13. ketol-acid reductoisomerase (2-Acetolactate), EC 1.1.1.86
   (S)-2-Aceto-2-hydroxybutanoate + proton + Nicotinamide adenine dinucleotide phosphate - reduced ⇌ (R)-2,3-Dihydroxy-3-methylpentanoate + Nicotinamide adenine dinucleotide phosphate  (cytosol)
   Genes: 1158493.3.1534.peg

14. Dihydroxy-acid dehydratase (2,3-dihydroxy-3-methylpentanoate), EC 4.2.1.9
   (R)-2,3-Dihydroxy-3-methylpentanoate → 3-methyl-2-oxopentanoate + Water  (cytosol)
   Genes: 1158493.3.1531.peg

15. Isoleucine Transaminase, EC 2.6.1.42
   2-Oxoglutarate + L-isoleucine ⇌ 3-methyl-2-oxopentanoate + L-glutamate  (cytosol)
   Genes: 1158493.3.41_18.peg

16. Leucine Transaminase, EC 2.6.1.42, 2.6.1.6, 2.6.1.67
   2-Oxoglutarate + L-leucine ⇌ 4-methyl-2-oxopentanoate + L-glutamate  (cytosol)
   Genes: 1158493.3.41_18.peg

17. Valine Transaminase, EC 2.6.1.42, 2.6.1.6
   2-Oxoglutarate + L-valine ⇌ 3-methyl-2-oxobutanoate + L-glutamate  (cytosol)
   Genes: 1158493.3.41_18.peg

18. 3-methyl-2-oxobutanoate synthase, EC 2.3.3.13, 4.1.3.12
   3-Carboxy-3-hydroxy-4-methylpentanoate + Coenzyme A + proton ⇌ 3-methyl-2-oxobutanoate + Acetyl-CoA + Water  (cytosol)
   Genes: 1158493.3.1535.peg

19. pyruvatethiamin diphosphate acetaldehydetransferase, EC 2.2.1.6
   proton + Pyruvate + Thiamine diphosphate → Carbon dioxide + Hydroxy ethyl Thiamin diphosphate  (cytosol)
   Genes: U95_RS16025 or (U95_RS11895 and U95_RS11900) or U95_RS12680 or (U95_RS06830 and U95_RS06835)

20. 2-Acetolactate pyruvate-lyase (carboxylating), EC 2.2.1.6
   (S)-2-Acetolactate + Thiamine diphosphate ⇌ Hydroxy ethyl Thiamin diphosphate + Pyruvate  (cytosol)
   Genes: 1158493.3.1532_6.peg or 1158493.3.1533_7.peg

21. Lipoamide synthase, EC 1.2.4.1
   S-Acetyldihydrolipoamide + Thiamine diphosphate → Hydroxy ethyl Thiamin diphosphate + lipoamide  (cytosol)
   Genes: U95_RS06835 and U95_RS06830

22. (S)-2-methylbutanoyl-CoA:oxygen 2,3-oxidoreductase, EC 1.3.8.1
   2 2-methylbutanoyl-CoA(4-) + O2 → 2 2-methylcrotonoyl-CoA(4-) + 2 Water  (cytosol)
   Genes: U95_RS15960 or U95_RS13045

23. dihydroxy-acid dehydratase (2,3-dihydroxy-3-methylbutanoate), EC 4.2.1.9
   (R)-2,3-Dihydroxy-3-methylbutanoate → 3-methyl-2-oxobutanoate + Water  (cytosol)
   Genes: 1158493.3.1531.peg

24. 3 hydroxyisobutyrate dehydrogenase, EC 1.1.1.31
   3-hydroxy-2-methylpropanoate + Nicotinamide adenine dinucleotide → 2-methyl-3-oxopropanoate + proton + Nicotinamide adenine dinucleotide - reduced  (cytosol)
   Genes: U95_RS16235 or U95_RS13350

25. (2R,3S)-3-methylmalate:NAD+ oxidoreductase
   D-erythro-3-Methylmalate + Nicotinamide adenine dinucleotide → 2-Oxobutanoate + Carbon dioxide + Nicotinamide adenine dinucleotide - reduced  (cytosol)
   Genes: 1158493.3.1536.peg

26. 3-isopropylmalate dehydrogenase (EC 1.1.1.85)
   3-Carboxy-2-hydroxy-4-methylpentanoate + Nicotinamide adenine dinucleotide ⇌ 3-Carboxy-4-methyl-2-oxopentanoate + proton + Nicotinamide adenine dinucleotide - reduced  (cytosol)
   Genes: 1158493.3.1536.peg

27. 2-Oxo-4-methyl-3-carboxypentanoate decarboxylation, EC 1.1.1.85
   3-Carboxy-4-methyl-2-oxopentanoate + proton → 4-methyl-2-oxopentanoate + Carbon dioxide  (cytosol)

28. 3-isopropylmalate dehydratase, EC 4.2.1.33
   3-Carboxy-2-hydroxy-4-methylpentanoate ⇌ 2-Isopropylmaleate + Water  (cytosol)
   Genes: 1158493.3.1537_15.peg or 1158493.3.1538_16.peg

29. 2-isopropylmalate hydratase, EC 4.2.1.33
   2-Isopropylmaleate + Water ⇌ 3-Carboxy-3-hydroxy-4-methylpentanoate  (cytosol)
   Genes: 1158493.3.1537_15.peg or 1158493.3.1538_16.peg

30. ketol-acid reductoisomerase (2,3-dihydroxy-3-methylbutanoate), EC 1.1.1.86
   (R)-2,3-Dihydroxy-3-methylbutanoate + Nicotinamide adenine dinucleotide phosphate ⇌ (S)-2-Acetolactate + proton + Nicotinamide adenine dinucleotide phosphate - reduced  (cytosol)
   Genes: 1158493.3.1534.peg

31. (S)-2-Acetolactate isomerase, EC 5.4.99.3, 1.1.1.86
   (S)-2-Acetolactate ⇌ 2-Oxo-3-hydroxyisovalerate  (cytosol)
   Genes: 1158493.3.1534.peg

32. ketol-acid reductoisomerase (2,3-dihydroxy-3-methylbutanoate), EC 1.1.1.86
   (R)-2,3-Dihydroxy-3-methylbutanoate + Nicotinamide adenine dinucleotide phosphate ⇌ 2-Oxo-3-hydroxyisovalerate + proton + Nicotinamide adenine dinucleotide phosphate - reduced  (cytosol)
   Genes: 1158493.3.1534.peg

33. 2-Methylacetyl-CoA thiolase, EC 2.3.1.16
   2-methylacetoacetyl-CoA(4-) + Coenzyme A → Acetyl-CoA + Propanoyl-CoA  (cytosol)
   Genes: U95_RS16230 or U95_RS04500 or U95_RS16830